Reactions with no subsystem in Komagataella phaffii GS115 (part 93 of 129)
Subsystem of modelPP_Glucoseoxidase (edkerk/pcSecYeastSpecies), a genome-scale metabolic model of Komagataella phaffii GS115. It holds 18094 reactions and 849 genes.

15505. r_PAS_chr2-1_0199_peptide_translation
   1226 H2O + 613 ATP + 613 GTP + 15 L-Tyrosyl-tRNA(Tyr) + 12 L-Alanyl-tRNA(Ala) + 9 L-Arginyl-tRNA(Arg) + 14 L-Asparaginyl-tRNA(Asn) + 4 L-Cysteinyl-tRNA(Cys) + 9 L-Glutaminyl-tRNA(Gln) + 20 Glycyl-tRNA(Gly) + 8 L-Histidyl-tRNA(His) + 26 L-Isoleucyl-tRNA(Ile) + 31 L-Leucyl-tRNA(Leu) + 22 L-Lysine-tRNA (Lys) + 7 L-Methionyl-tRNA (Met) + 17 L-Phenylalanyl-tRNA(Phe) + 15 L-Prolyl-tRNA(Pro) + 17 L-Seryl-tRNA(Ser) + 18 L-Threonyl-tRNA(Thr) + 2 L-Tryptophanyl-tRNA(Trp) + 20 L-Valyl-tRNA(Val) + 21 L-Aspartyl-tRNA(Asp) + 19 L-Glutamyl-tRNA(Glu) => 1226 H+ + 1226 Phosphate + 613 ADP + 613 GDP + 15 tRNA(Tyr) + 12 tRNA(Ala) + 9 tRNA(Arg) + 14 tRNA(Asn) + 4 tRNA(Cys) + 9 tRNA(Gln) + 20 tRNA(Gly) + 8 tRNA(His) + 26 tRNA(Ile) + 31 tRNA(Leu) + 22 tRNA(Lys) + 7 tRNA(Met) + 17 tRNA(Phe) + 15 tRNA(Pro) + 17 tRNA(Ser) + 18 tRNA(Thr) + 2 tRNA(Trp) + 20 tRNA(Val) + 21 tRNA(Asp) + 19 tRNA (Glu) + PAS_chr2-1_0199_peptide  (cytoplasm)

15506. r_PAS_chr2-1_0202_peptide_translation
   1550 H2O + 775 ATP + 775 GTP + 18 L-Tyrosyl-tRNA(Tyr) + 9 L-Alanyl-tRNA(Ala) + 9 L-Arginyl-tRNA(Arg) + 18 L-Asparaginyl-tRNA(Asn) + 5 L-Cysteinyl-tRNA(Cys) + 12 L-Glutaminyl-tRNA(Gln) + 15 Glycyl-tRNA(Gly) + 11 L-Histidyl-tRNA(His) + 22 L-Isoleucyl-tRNA(Ile) + 39 L-Leucyl-tRNA(Leu) + 28 L-Lysine-tRNA (Lys) + 11 L-Methionyl-tRNA (Met) + 29 L-Phenylalanyl-tRNA(Phe) + 15 L-Prolyl-tRNA(Pro) + 42 L-Seryl-tRNA(Ser) + 21 L-Threonyl-tRNA(Thr) + 5 L-Tryptophanyl-tRNA(Trp) + 19 L-Valyl-tRNA(Val) + 31 L-Aspartyl-tRNA(Asp) + 28 L-Glutamyl-tRNA(Glu) => 1550 H+ + 1550 Phosphate + 775 ADP + 775 GDP + 18 tRNA(Tyr) + 9 tRNA(Ala) + 9 tRNA(Arg) + 18 tRNA(Asn) + 5 tRNA(Cys) + 12 tRNA(Gln) + 15 tRNA(Gly) + 11 tRNA(His) + 22 tRNA(Ile) + 39 tRNA(Leu) + 28 tRNA(Lys) + 11 tRNA(Met) + 29 tRNA(Phe) + 15 tRNA(Pro) + 42 tRNA(Ser) + 21 tRNA(Thr) + 5 tRNA(Trp) + 19 tRNA(Val) + 31 tRNA(Asp) + 28 tRNA (Glu) + PAS_chr2-1_0202_peptide  (cytoplasm)

15507. r_PAS_chr2-1_0209_peptide_translation
   3102 H2O + 1551 ATP + 1551 GTP + 35 L-Tyrosyl-tRNA(Tyr) + 51 L-Alanyl-tRNA(Ala) + 34 L-Arginyl-tRNA(Arg) + 43 L-Asparaginyl-tRNA(Asn) + 13 L-Cysteinyl-tRNA(Cys) + 32 L-Glutaminyl-tRNA(Gln) + 42 Glycyl-tRNA(Gly) + 14 L-Histidyl-tRNA(His) + 53 L-Isoleucyl-tRNA(Ile) + 90 L-Leucyl-tRNA(Leu) + 50 L-Lysine-tRNA (Lys) + 19 L-Methionyl-tRNA (Met) + 32 L-Phenylalanyl-tRNA(Phe) + 27 L-Prolyl-tRNA(Pro) + 68 L-Seryl-tRNA(Ser) + 34 L-Threonyl-tRNA(Thr) + 10 L-Tryptophanyl-tRNA(Trp) + 35 L-Valyl-tRNA(Val) + 46 L-Aspartyl-tRNA(Asp) + 47 L-Glutamyl-tRNA(Glu) => 3102 H+ + 3102 Phosphate + 1551 ADP + 1551 GDP + 35 tRNA(Tyr) + 51 tRNA(Ala) + 34 tRNA(Arg) + 43 tRNA(Asn) + 13 tRNA(Cys) + 32 tRNA(Gln) + 42 tRNA(Gly) + 14 tRNA(His) + 53 tRNA(Ile) + 90 tRNA(Leu) + 50 tRNA(Lys) + 19 tRNA(Met) + 32 tRNA(Phe) + 27 tRNA(Pro) + 68 tRNA(Ser) + 34 tRNA(Thr) + 10 tRNA(Trp) + 35 tRNA(Val) + 46 tRNA(Asp) + 47 tRNA (Glu) + PAS_chr2-1_0209_peptide  (cytoplasm)

15508. r_PAS_chr2-1_0212_peptide_translation
   3162 H2O + 1581 ATP + 1581 GTP + 30 L-Tyrosyl-tRNA(Tyr) + 41 L-Alanyl-tRNA(Ala) + 26 L-Arginyl-tRNA(Arg) + 28 L-Asparaginyl-tRNA(Asn) + 9 L-Cysteinyl-tRNA(Cys) + 31 L-Glutaminyl-tRNA(Gln) + 50 Glycyl-tRNA(Gly) + 29 L-Histidyl-tRNA(His) + 48 L-Isoleucyl-tRNA(Ile) + 79 L-Leucyl-tRNA(Leu) + 38 L-Lysine-tRNA (Lys) + 14 L-Methionyl-tRNA (Met) + 59 L-Phenylalanyl-tRNA(Phe) + 37 L-Prolyl-tRNA(Pro) + 63 L-Seryl-tRNA(Ser) + 54 L-Threonyl-tRNA(Thr) + 19 L-Tryptophanyl-tRNA(Trp) + 67 L-Valyl-tRNA(Val) + 26 L-Aspartyl-tRNA(Asp) + 42 L-Glutamyl-tRNA(Glu) => 3162 H+ + 3162 Phosphate + 1581 ADP + 1581 GDP + 30 tRNA(Tyr) + 41 tRNA(Ala) + 26 tRNA(Arg) + 28 tRNA(Asn) + 9 tRNA(Cys) + 31 tRNA(Gln) + 50 tRNA(Gly) + 29 tRNA(His) + 48 tRNA(Ile) + 79 tRNA(Leu) + 38 tRNA(Lys) + 14 tRNA(Met) + 59 tRNA(Phe) + 37 tRNA(Pro) + 63 tRNA(Ser) + 54 tRNA(Thr) + 19 tRNA(Trp) + 67 tRNA(Val) + 26 tRNA(Asp) + 42 tRNA (Glu) + PAS_chr2-1_0212_peptide  (cytoplasm)

15509. r_PAS_chr2-1_0221_peptide_translation
   1646 H2O + 823 ATP + 823 GTP + 20 L-Tyrosyl-tRNA(Tyr) + 32 L-Alanyl-tRNA(Ala) + 11 L-Arginyl-tRNA(Arg) + 22 L-Asparaginyl-tRNA(Asn) + 6 L-Cysteinyl-tRNA(Cys) + 9 L-Glutaminyl-tRNA(Gln) + 25 Glycyl-tRNA(Gly) + 8 L-Histidyl-tRNA(His) + 27 L-Isoleucyl-tRNA(Ile) + 44 L-Leucyl-tRNA(Leu) + 37 L-Lysine-tRNA (Lys) + 8 L-Methionyl-tRNA (Met) + 23 L-Phenylalanyl-tRNA(Phe) + 15 L-Prolyl-tRNA(Pro) + 19 L-Seryl-tRNA(Ser) + 26 L-Threonyl-tRNA(Thr) + 7 L-Tryptophanyl-tRNA(Trp) + 18 L-Valyl-tRNA(Val) + 26 L-Aspartyl-tRNA(Asp) + 28 L-Glutamyl-tRNA(Glu) => 1646 H+ + 1646 Phosphate + 823 ADP + 823 GDP + 20 tRNA(Tyr) + 32 tRNA(Ala) + 11 tRNA(Arg) + 22 tRNA(Asn) + 6 tRNA(Cys) + 9 tRNA(Gln) + 25 tRNA(Gly) + 8 tRNA(His) + 27 tRNA(Ile) + 44 tRNA(Leu) + 37 tRNA(Lys) + 8 tRNA(Met) + 23 tRNA(Phe) + 15 tRNA(Pro) + 19 tRNA(Ser) + 26 tRNA(Thr) + 7 tRNA(Trp) + 18 tRNA(Val) + 26 tRNA(Asp) + 28 tRNA (Glu) + PAS_chr2-1_0221_peptide  (cytoplasm)

15510. r_PAS_chr2-1_0223_peptide_translation
   294 H2O + 147 ATP + 147 GTP + 3 L-Tyrosyl-tRNA(Tyr) + 2 L-Alanyl-tRNA(Ala) + 6 L-Arginyl-tRNA(Arg) + L-Asparaginyl-tRNA(Asn) + 4 L-Cysteinyl-tRNA(Cys) + L-Glutaminyl-tRNA(Gln) + 4 Glycyl-tRNA(Gly) + L-Histidyl-tRNA(His) + 3 L-Isoleucyl-tRNA(Ile) + 10 L-Leucyl-tRNA(Leu) + 8 L-Lysine-tRNA (Lys) + 3 L-Methionyl-tRNA (Met) + 3 L-Phenylalanyl-tRNA(Phe) + 2 L-Prolyl-tRNA(Pro) + 2 L-Seryl-tRNA(Ser) + L-Threonyl-tRNA(Thr) + L-Tryptophanyl-tRNA(Trp) + 5 L-Valyl-tRNA(Val) + 7 L-Aspartyl-tRNA(Asp) + 6 L-Glutamyl-tRNA(Glu) => 294 H+ + 294 Phosphate + 147 ADP + 147 GDP + 3 tRNA(Tyr) + 2 tRNA(Ala) + 6 tRNA(Arg) + tRNA(Asn) + 4 tRNA(Cys) + tRNA(Gln) + 4 tRNA(Gly) + tRNA(His) + 3 tRNA(Ile) + 10 tRNA(Leu) + 8 tRNA(Lys) + 3 tRNA(Met) + 3 tRNA(Phe) + 2 tRNA(Pro) + 2 tRNA(Ser) + tRNA(Thr) + tRNA(Trp) + 5 tRNA(Val) + 7 tRNA(Asp) + 6 tRNA (Glu) + PAS_chr2-1_0223_peptide  (cytoplasm)

15511. r_PAS_chr2-1_0224_peptide_translation
   1306 H2O + 653 ATP + 653 GTP + 9 L-Tyrosyl-tRNA(Tyr) + 6 L-Alanyl-tRNA(Ala) + 5 L-Arginyl-tRNA(Arg) + 25 L-Asparaginyl-tRNA(Asn) + 3 L-Cysteinyl-tRNA(Cys) + 16 L-Glutaminyl-tRNA(Gln) + 13 Glycyl-tRNA(Gly) + 9 L-Histidyl-tRNA(His) + 27 L-Isoleucyl-tRNA(Ile) + 46 L-Leucyl-tRNA(Leu) + 29 L-Lysine-tRNA (Lys) + 6 L-Methionyl-tRNA (Met) + 16 L-Phenylalanyl-tRNA(Phe) + 15 L-Prolyl-tRNA(Pro) + 25 L-Seryl-tRNA(Ser) + 24 L-Threonyl-tRNA(Thr) + L-Tryptophanyl-tRNA(Trp) + 19 L-Valyl-tRNA(Val) + 14 L-Aspartyl-tRNA(Asp) + 18 L-Glutamyl-tRNA(Glu) => 1306 H+ + 1306 Phosphate + 653 ADP + 653 GDP + 9 tRNA(Tyr) + 6 tRNA(Ala) + 5 tRNA(Arg) + 25 tRNA(Asn) + 3 tRNA(Cys) + 16 tRNA(Gln) + 13 tRNA(Gly) + 9 tRNA(His) + 27 tRNA(Ile) + 46 tRNA(Leu) + 29 tRNA(Lys) + 6 tRNA(Met) + 16 tRNA(Phe) + 15 tRNA(Pro) + 25 tRNA(Ser) + 24 tRNA(Thr) + tRNA(Trp) + 19 tRNA(Val) + 14 tRNA(Asp) + 18 tRNA (Glu) + PAS_chr2-1_0224_peptide  (cytoplasm)

15512. r_PAS_chr2-1_0226_peptide_translation
   1054 H2O + 527 ATP + 527 GTP + 9 L-Tyrosyl-tRNA(Tyr) + 16 L-Alanyl-tRNA(Ala) + 15 L-Arginyl-tRNA(Arg) + 10 L-Asparaginyl-tRNA(Asn) + 4 L-Cysteinyl-tRNA(Cys) + 17 L-Glutaminyl-tRNA(Gln) + 14 Glycyl-tRNA(Gly) + 4 L-Histidyl-tRNA(His) + 14 L-Isoleucyl-tRNA(Ile) + 17 L-Leucyl-tRNA(Leu) + 15 L-Lysine-tRNA (Lys) + 17 L-Methionyl-tRNA (Met) + 17 L-Phenylalanyl-tRNA(Phe) + 19 L-Prolyl-tRNA(Pro) + 20 L-Seryl-tRNA(Ser) + 18 L-Threonyl-tRNA(Thr) + 2 L-Tryptophanyl-tRNA(Trp) + 13 L-Valyl-tRNA(Val) + 10 L-Aspartyl-tRNA(Asp) + 12 L-Glutamyl-tRNA(Glu) => 1054 H+ + 1054 Phosphate + 527 ADP + 527 GDP + 9 tRNA(Tyr) + 16 tRNA(Ala) + 15 tRNA(Arg) + 10 tRNA(Asn) + 4 tRNA(Cys) + 17 tRNA(Gln) + 14 tRNA(Gly) + 4 tRNA(His) + 14 tRNA(Ile) + 17 tRNA(Leu) + 15 tRNA(Lys) + 17 tRNA(Met) + 17 tRNA(Phe) + 19 tRNA(Pro) + 20 tRNA(Ser) + 18 tRNA(Thr) + 2 tRNA(Trp) + 13 tRNA(Val) + 10 tRNA(Asp) + 12 tRNA (Glu) + PAS_chr2-1_0226_peptide  (cytoplasm)

15513. r_PAS_chr2-1_0230_peptide_translation
   1274 H2O + 637 ATP + 637 GTP + 13 L-Tyrosyl-tRNA(Tyr) + 16 L-Alanyl-tRNA(Ala) + 11 L-Arginyl-tRNA(Arg) + 27 L-Asparaginyl-tRNA(Asn) + 5 L-Cysteinyl-tRNA(Cys) + 13 L-Glutaminyl-tRNA(Gln) + 15 Glycyl-tRNA(Gly) + 7 L-Histidyl-tRNA(His) + 14 L-Isoleucyl-tRNA(Ile) + 41 L-Leucyl-tRNA(Leu) + 22 L-Lysine-tRNA (Lys) + 3 L-Methionyl-tRNA (Met) + 16 L-Phenylalanyl-tRNA(Phe) + 8 L-Prolyl-tRNA(Pro) + 41 L-Seryl-tRNA(Ser) + 13 L-Threonyl-tRNA(Thr) + 5 L-Tryptophanyl-tRNA(Trp) + 14 L-Valyl-tRNA(Val) + 22 L-Aspartyl-tRNA(Asp) + 12 L-Glutamyl-tRNA(Glu) => 1274 H+ + 1274 Phosphate + 637 ADP + 637 GDP + 13 tRNA(Tyr) + 16 tRNA(Ala) + 11 tRNA(Arg) + 27 tRNA(Asn) + 5 tRNA(Cys) + 13 tRNA(Gln) + 15 tRNA(Gly) + 7 tRNA(His) + 14 tRNA(Ile) + 41 tRNA(Leu) + 22 tRNA(Lys) + 3 tRNA(Met) + 16 tRNA(Phe) + 8 tRNA(Pro) + 41 tRNA(Ser) + 13 tRNA(Thr) + 5 tRNA(Trp) + 14 tRNA(Val) + 22 tRNA(Asp) + 12 tRNA (Glu) + PAS_chr2-1_0230_peptide  (cytoplasm)

15514. r_PAS_chr2-1_0235_peptide_translation
   2310 H2O + 1155 ATP + 1155 GTP + 19 L-Tyrosyl-tRNA(Tyr) + 65 L-Alanyl-tRNA(Ala) + 19 L-Arginyl-tRNA(Arg) + 22 L-Asparaginyl-tRNA(Asn) + 10 L-Cysteinyl-tRNA(Cys) + 14 L-Glutaminyl-tRNA(Gln) + 45 Glycyl-tRNA(Gly) + 10 L-Histidyl-tRNA(His) + 46 L-Isoleucyl-tRNA(Ile) + 49 L-Leucyl-tRNA(Leu) + 25 L-Lysine-tRNA (Lys) + 16 L-Methionyl-tRNA (Met) + 35 L-Phenylalanyl-tRNA(Phe) + 20 L-Prolyl-tRNA(Pro) + 40 L-Seryl-tRNA(Ser) + 34 L-Threonyl-tRNA(Thr) + 20 L-Tryptophanyl-tRNA(Trp) + 43 L-Valyl-tRNA(Val) + 26 L-Aspartyl-tRNA(Asp) + 19 L-Glutamyl-tRNA(Glu) => 2310 H+ + 2310 Phosphate + 1155 ADP + 1155 GDP + 19 tRNA(Tyr) + 65 tRNA(Ala) + 19 tRNA(Arg) + 22 tRNA(Asn) + 10 tRNA(Cys) + 14 tRNA(Gln) + 45 tRNA(Gly) + 10 tRNA(His) + 46 tRNA(Ile) + 49 tRNA(Leu) + 25 tRNA(Lys) + 16 tRNA(Met) + 35 tRNA(Phe) + 20 tRNA(Pro) + 40 tRNA(Ser) + 34 tRNA(Thr) + 20 tRNA(Trp) + 43 tRNA(Val) + 26 tRNA(Asp) + 19 tRNA (Glu) + PAS_chr2-1_0235_peptide  (cytoplasm)

15515. r_PAS_chr2-1_0238_peptide_translation
   1342 H2O + 671 ATP + 671 GTP + 6 L-Tyrosyl-tRNA(Tyr) + 35 L-Alanyl-tRNA(Ala) + 9 L-Arginyl-tRNA(Arg) + 13 L-Asparaginyl-tRNA(Asn) + 9 L-Glutaminyl-tRNA(Gln) + 30 Glycyl-tRNA(Gly) + 6 L-Histidyl-tRNA(His) + 16 L-Isoleucyl-tRNA(Ile) + 31 L-Leucyl-tRNA(Leu) + 23 L-Lysine-tRNA (Lys) + 6 L-Methionyl-tRNA (Met) + 11 L-Phenylalanyl-tRNA(Phe) + 19 L-Prolyl-tRNA(Pro) + 29 L-Seryl-tRNA(Ser) + 24 L-Threonyl-tRNA(Thr) + 34 L-Valyl-tRNA(Val) + 18 L-Aspartyl-tRNA(Asp) + 16 L-Glutamyl-tRNA(Glu) => 1342 H+ + 1342 Phosphate + 671 ADP + 671 GDP + 6 tRNA(Tyr) + 35 tRNA(Ala) + 9 tRNA(Arg) + 13 tRNA(Asn) + 9 tRNA(Gln) + 30 tRNA(Gly) + 6 tRNA(His) + 16 tRNA(Ile) + 31 tRNA(Leu) + 23 tRNA(Lys) + 6 tRNA(Met) + 11 tRNA(Phe) + 19 tRNA(Pro) + 29 tRNA(Ser) + 24 tRNA(Thr) + 34 tRNA(Val) + 18 tRNA(Asp) + 16 tRNA (Glu) + PAS_chr2-1_0238_peptide  (cytoplasm)

15516. r_PAS_chr2-1_0242_peptide_translation
   1722 H2O + 861 ATP + 861 GTP + 15 L-Tyrosyl-tRNA(Tyr) + 30 L-Alanyl-tRNA(Ala) + 27 L-Arginyl-tRNA(Arg) + 17 L-Asparaginyl-tRNA(Asn) + 3 L-Cysteinyl-tRNA(Cys) + 18 L-Glutaminyl-tRNA(Gln) + 26 Glycyl-tRNA(Gly) + 12 L-Histidyl-tRNA(His) + 21 L-Isoleucyl-tRNA(Ile) + 41 L-Leucyl-tRNA(Leu) + 27 L-Lysine-tRNA (Lys) + 9 L-Methionyl-tRNA (Met) + 21 L-Phenylalanyl-tRNA(Phe) + 22 L-Prolyl-tRNA(Pro) + 40 L-Seryl-tRNA(Ser) + 12 L-Threonyl-tRNA(Thr) + 8 L-Tryptophanyl-tRNA(Trp) + 28 L-Valyl-tRNA(Val) + 22 L-Aspartyl-tRNA(Asp) + 31 L-Glutamyl-tRNA(Glu) => 1722 H+ + 1722 Phosphate + 861 ADP + 861 GDP + 15 tRNA(Tyr) + 30 tRNA(Ala) + 27 tRNA(Arg) + 17 tRNA(Asn) + 3 tRNA(Cys) + 18 tRNA(Gln) + 26 tRNA(Gly) + 12 tRNA(His) + 21 tRNA(Ile) + 41 tRNA(Leu) + 27 tRNA(Lys) + 9 tRNA(Met) + 21 tRNA(Phe) + 22 tRNA(Pro) + 40 tRNA(Ser) + 12 tRNA(Thr) + 8 tRNA(Trp) + 28 tRNA(Val) + 22 tRNA(Asp) + 31 tRNA (Glu) + PAS_chr2-1_0242_peptide  (cytoplasm)

15517. r_PAS_chr2-1_0246_peptide_translation
   1550 H2O + 775 ATP + 775 GTP + 16 L-Tyrosyl-tRNA(Tyr) + 22 L-Alanyl-tRNA(Ala) + 17 L-Arginyl-tRNA(Arg) + 23 L-Asparaginyl-tRNA(Asn) + 16 L-Glutaminyl-tRNA(Gln) + 14 Glycyl-tRNA(Gly) + 7 L-Histidyl-tRNA(His) + 25 L-Isoleucyl-tRNA(Ile) + 46 L-Leucyl-tRNA(Leu) + 28 L-Lysine-tRNA (Lys) + 3 L-Methionyl-tRNA (Met) + 17 L-Phenylalanyl-tRNA(Phe) + 12 L-Prolyl-tRNA(Pro) + 26 L-Seryl-tRNA(Ser) + 23 L-Threonyl-tRNA(Thr) + 4 L-Tryptophanyl-tRNA(Trp) + 33 L-Valyl-tRNA(Val) + 28 L-Aspartyl-tRNA(Asp) + 27 L-Glutamyl-tRNA(Glu) => 1550 H+ + 1550 Phosphate + 775 ADP + 775 GDP + 16 tRNA(Tyr) + 22 tRNA(Ala) + 17 tRNA(Arg) + 23 tRNA(Asn) + 16 tRNA(Gln) + 14 tRNA(Gly) + 7 tRNA(His) + 25 tRNA(Ile) + 46 tRNA(Leu) + 28 tRNA(Lys) + 3 tRNA(Met) + 17 tRNA(Phe) + 12 tRNA(Pro) + 26 tRNA(Ser) + 23 tRNA(Thr) + 4 tRNA(Trp) + 33 tRNA(Val) + 28 tRNA(Asp) + 27 tRNA (Glu) + PAS_chr2-1_0246_peptide  (cytoplasm)

15518. r_PAS_chr2-1_0256_peptide_translation
   3006 H2O + 1503 ATP + 1503 GTP + 34 L-Tyrosyl-tRNA(Tyr) + 32 L-Alanyl-tRNA(Ala) + 29 L-Arginyl-tRNA(Arg) + 34 L-Asparaginyl-tRNA(Asn) + 9 L-Cysteinyl-tRNA(Cys) + 21 L-Glutaminyl-tRNA(Gln) + 54 Glycyl-tRNA(Gly) + 23 L-Histidyl-tRNA(His) + 39 L-Isoleucyl-tRNA(Ile) + 84 L-Leucyl-tRNA(Leu) + 35 L-Lysine-tRNA (Lys) + 17 L-Methionyl-tRNA (Met) + 48 L-Phenylalanyl-tRNA(Phe) + 36 L-Prolyl-tRNA(Pro) + 62 L-Seryl-tRNA(Ser) + 47 L-Threonyl-tRNA(Thr) + 22 L-Tryptophanyl-tRNA(Trp) + 61 L-Valyl-tRNA(Val) + 38 L-Aspartyl-tRNA(Asp) + 26 L-Glutamyl-tRNA(Glu) => 3006 H+ + 3006 Phosphate + 1503 ADP + 1503 GDP + 34 tRNA(Tyr) + 32 tRNA(Ala) + 29 tRNA(Arg) + 34 tRNA(Asn) + 9 tRNA(Cys) + 21 tRNA(Gln) + 54 tRNA(Gly) + 23 tRNA(His) + 39 tRNA(Ile) + 84 tRNA(Leu) + 35 tRNA(Lys) + 17 tRNA(Met) + 48 tRNA(Phe) + 36 tRNA(Pro) + 62 tRNA(Ser) + 47 tRNA(Thr) + 22 tRNA(Trp) + 61 tRNA(Val) + 38 tRNA(Asp) + 26 tRNA (Glu) + PAS_chr2-1_0256_peptide  (cytoplasm)

15519. r_PAS_chr2-1_0257_peptide_translation
   1742 H2O + 871 ATP + 871 GTP + 13 L-Tyrosyl-tRNA(Tyr) + 43 L-Alanyl-tRNA(Ala) + 12 L-Arginyl-tRNA(Arg) + 14 L-Asparaginyl-tRNA(Asn) + 7 L-Cysteinyl-tRNA(Cys) + 11 L-Glutaminyl-tRNA(Gln) + 33 Glycyl-tRNA(Gly) + 4 L-Histidyl-tRNA(His) + 31 L-Isoleucyl-tRNA(Ile) + 58 L-Leucyl-tRNA(Leu) + 11 L-Lysine-tRNA (Lys) + 11 L-Methionyl-tRNA (Met) + 32 L-Phenylalanyl-tRNA(Phe) + 14 L-Prolyl-tRNA(Pro) + 43 L-Seryl-tRNA(Ser) + 20 L-Threonyl-tRNA(Thr) + 7 L-Tryptophanyl-tRNA(Trp) + 43 L-Valyl-tRNA(Val) + 12 L-Aspartyl-tRNA(Asp) + 16 L-Glutamyl-tRNA(Glu) => 1742 H+ + 1742 Phosphate + 871 ADP + 871 GDP + 13 tRNA(Tyr) + 43 tRNA(Ala) + 12 tRNA(Arg) + 14 tRNA(Asn) + 7 tRNA(Cys) + 11 tRNA(Gln) + 33 tRNA(Gly) + 4 tRNA(His) + 31 tRNA(Ile) + 58 tRNA(Leu) + 11 tRNA(Lys) + 11 tRNA(Met) + 32 tRNA(Phe) + 14 tRNA(Pro) + 43 tRNA(Ser) + 20 tRNA(Thr) + 7 tRNA(Trp) + 43 tRNA(Val) + 12 tRNA(Asp) + 16 tRNA (Glu) + PAS_chr2-1_0257_peptide  (cytoplasm)

15520. r_PAS_chr2-1_0263_peptide_translation
   7026 H2O + 3513 ATP + 3513 GTP + 75 L-Tyrosyl-tRNA(Tyr) + 86 L-Alanyl-tRNA(Ala) + 84 L-Arginyl-tRNA(Arg) + 92 L-Asparaginyl-tRNA(Asn) + 29 L-Cysteinyl-tRNA(Cys) + 61 L-Glutaminyl-tRNA(Gln) + 84 Glycyl-tRNA(Gly) + 36 L-Histidyl-tRNA(His) + 158 L-Isoleucyl-tRNA(Ile) + 228 L-Leucyl-tRNA(Leu) + 86 L-Lysine-tRNA (Lys) + 33 L-Methionyl-tRNA (Met) + 119 L-Phenylalanyl-tRNA(Phe) + 72 L-Prolyl-tRNA(Pro) + 157 L-Seryl-tRNA(Ser) + 88 L-Threonyl-tRNA(Thr) + 31 L-Tryptophanyl-tRNA(Trp) + 80 L-Valyl-tRNA(Val) + 70 L-Aspartyl-tRNA(Asp) + 87 L-Glutamyl-tRNA(Glu) => 7026 H+ + 7026 Phosphate + 3513 ADP + 3513 GDP + 75 tRNA(Tyr) + 86 tRNA(Ala) + 84 tRNA(Arg) + 92 tRNA(Asn) + 29 tRNA(Cys) + 61 tRNA(Gln) + 84 tRNA(Gly) + 36 tRNA(His) + 158 tRNA(Ile) + 228 tRNA(Leu) + 86 tRNA(Lys) + 33 tRNA(Met) + 119 tRNA(Phe) + 72 tRNA(Pro) + 157 tRNA(Ser) + 88 tRNA(Thr) + 31 tRNA(Trp) + 80 tRNA(Val) + 70 tRNA(Asp) + 87 tRNA (Glu) + PAS_chr2-1_0263_peptide  (cytoplasm)

15521. r_PAS_chr2-1_0269_peptide_translation
   2014 H2O + 1007 ATP + 1007 GTP + 20 L-Tyrosyl-tRNA(Tyr) + 31 L-Alanyl-tRNA(Ala) + 14 L-Arginyl-tRNA(Arg) + 25 L-Asparaginyl-tRNA(Asn) + L-Cysteinyl-tRNA(Cys) + 14 L-Glutaminyl-tRNA(Gln) + 25 Glycyl-tRNA(Gly) + 8 L-Histidyl-tRNA(His) + 37 L-Isoleucyl-tRNA(Ile) + 43 L-Leucyl-tRNA(Leu) + 37 L-Lysine-tRNA (Lys) + 8 L-Methionyl-tRNA (Met) + 26 L-Phenylalanyl-tRNA(Phe) + 20 L-Prolyl-tRNA(Pro) + 42 L-Seryl-tRNA(Ser) + 42 L-Threonyl-tRNA(Thr) + 4 L-Tryptophanyl-tRNA(Trp) + 38 L-Valyl-tRNA(Val) + 38 L-Aspartyl-tRNA(Asp) + 30 L-Glutamyl-tRNA(Glu) => 2014 H+ + 2014 Phosphate + 1007 ADP + 1007 GDP + 20 tRNA(Tyr) + 31 tRNA(Ala) + 14 tRNA(Arg) + 25 tRNA(Asn) + tRNA(Cys) + 14 tRNA(Gln) + 25 tRNA(Gly) + 8 tRNA(His) + 37 tRNA(Ile) + 43 tRNA(Leu) + 37 tRNA(Lys) + 8 tRNA(Met) + 26 tRNA(Phe) + 20 tRNA(Pro) + 42 tRNA(Ser) + 42 tRNA(Thr) + 4 tRNA(Trp) + 38 tRNA(Val) + 38 tRNA(Asp) + 30 tRNA (Glu) + PAS_chr2-1_0269_peptide  (cytoplasm)

15522. r_PAS_chr2-1_0273_peptide_translation
   1218 H2O + 609 ATP + 609 GTP + 12 L-Tyrosyl-tRNA(Tyr) + 14 L-Alanyl-tRNA(Ala) + 9 L-Arginyl-tRNA(Arg) + 18 L-Asparaginyl-tRNA(Asn) + 5 L-Cysteinyl-tRNA(Cys) + 11 L-Glutaminyl-tRNA(Gln) + 20 Glycyl-tRNA(Gly) + 9 L-Histidyl-tRNA(His) + 15 L-Isoleucyl-tRNA(Ile) + 38 L-Leucyl-tRNA(Leu) + 15 L-Lysine-tRNA (Lys) + 7 L-Methionyl-tRNA (Met) + 17 L-Phenylalanyl-tRNA(Phe) + 12 L-Prolyl-tRNA(Pro) + 24 L-Seryl-tRNA(Ser) + 16 L-Threonyl-tRNA(Thr) + 2 L-Tryptophanyl-tRNA(Trp) + 24 L-Valyl-tRNA(Val) + 17 L-Aspartyl-tRNA(Asp) + 19 L-Glutamyl-tRNA(Glu) => 1218 H+ + 1218 Phosphate + 609 ADP + 609 GDP + 12 tRNA(Tyr) + 14 tRNA(Ala) + 9 tRNA(Arg) + 18 tRNA(Asn) + 5 tRNA(Cys) + 11 tRNA(Gln) + 20 tRNA(Gly) + 9 tRNA(His) + 15 tRNA(Ile) + 38 tRNA(Leu) + 15 tRNA(Lys) + 7 tRNA(Met) + 17 tRNA(Phe) + 12 tRNA(Pro) + 24 tRNA(Ser) + 16 tRNA(Thr) + 2 tRNA(Trp) + 24 tRNA(Val) + 17 tRNA(Asp) + 19 tRNA (Glu) + PAS_chr2-1_0273_peptide  (cytoplasm)

15523. r_PAS_chr2-1_0279_peptide_translation
   2214 H2O + 1107 ATP + 1107 GTP + 25 L-Tyrosyl-tRNA(Tyr) + 25 L-Alanyl-tRNA(Ala) + 31 L-Arginyl-tRNA(Arg) + 28 L-Asparaginyl-tRNA(Asn) + 6 L-Cysteinyl-tRNA(Cys) + 14 L-Glutaminyl-tRNA(Gln) + 29 Glycyl-tRNA(Gly) + 14 L-Histidyl-tRNA(His) + 35 L-Isoleucyl-tRNA(Ile) + 67 L-Leucyl-tRNA(Leu) + 29 L-Lysine-tRNA (Lys) + 16 L-Methionyl-tRNA (Met) + 32 L-Phenylalanyl-tRNA(Phe) + 21 L-Prolyl-tRNA(Pro) + 42 L-Seryl-tRNA(Ser) + 37 L-Threonyl-tRNA(Thr) + 9 L-Tryptophanyl-tRNA(Trp) + 42 L-Valyl-tRNA(Val) + 25 L-Aspartyl-tRNA(Asp) + 26 L-Glutamyl-tRNA(Glu) => 2214 H+ + 2214 Phosphate + 1107 ADP + 1107 GDP + 25 tRNA(Tyr) + 25 tRNA(Ala) + 31 tRNA(Arg) + 28 tRNA(Asn) + 6 tRNA(Cys) + 14 tRNA(Gln) + 29 tRNA(Gly) + 14 tRNA(His) + 35 tRNA(Ile) + 67 tRNA(Leu) + 29 tRNA(Lys) + 16 tRNA(Met) + 32 tRNA(Phe) + 21 tRNA(Pro) + 42 tRNA(Ser) + 37 tRNA(Thr) + 9 tRNA(Trp) + 42 tRNA(Val) + 25 tRNA(Asp) + 26 tRNA (Glu) + PAS_chr2-1_0279_peptide  (cytoplasm)

15524. r_PAS_chr2-1_0280_peptide_translation
   5882 H2O + 2941 ATP + 2941 GTP + 66 L-Tyrosyl-tRNA(Tyr) + 114 L-Alanyl-tRNA(Ala) + 63 L-Arginyl-tRNA(Arg) + 63 L-Asparaginyl-tRNA(Asn) + 17 L-Cysteinyl-tRNA(Cys) + 63 L-Glutaminyl-tRNA(Gln) + 91 Glycyl-tRNA(Gly) + 25 L-Histidyl-tRNA(His) + 80 L-Isoleucyl-tRNA(Ile) + 149 L-Leucyl-tRNA(Leu) + 59 L-Lysine-tRNA (Lys) + 38 L-Methionyl-tRNA (Met) + 92 L-Phenylalanyl-tRNA(Phe) + 60 L-Prolyl-tRNA(Pro) + 113 L-Seryl-tRNA(Ser) + 85 L-Threonyl-tRNA(Thr) + 20 L-Tryptophanyl-tRNA(Trp) + 117 L-Valyl-tRNA(Val) + 70 L-Aspartyl-tRNA(Asp) + 85 L-Glutamyl-tRNA(Glu) => 5882 H+ + 5882 Phosphate + 2941 ADP + 2941 GDP + 66 tRNA(Tyr) + 114 tRNA(Ala) + 63 tRNA(Arg) + 63 tRNA(Asn) + 17 tRNA(Cys) + 63 tRNA(Gln) + 91 tRNA(Gly) + 25 tRNA(His) + 80 tRNA(Ile) + 149 tRNA(Leu) + 59 tRNA(Lys) + 38 tRNA(Met) + 92 tRNA(Phe) + 60 tRNA(Pro) + 113 tRNA(Ser) + 85 tRNA(Thr) + 20 tRNA(Trp) + 117 tRNA(Val) + 70 tRNA(Asp) + 85 tRNA (Glu) + PAS_chr2-1_0280_peptide  (cytoplasm)

15525. r_PAS_chr2-1_0292_peptide_translation
   810 H2O + 405 ATP + 405 GTP + 7 L-Tyrosyl-tRNA(Tyr) + 12 L-Alanyl-tRNA(Ala) + 3 L-Arginyl-tRNA(Arg) + 13 L-Asparaginyl-tRNA(Asn) + 6 L-Cysteinyl-tRNA(Cys) + 13 L-Glutaminyl-tRNA(Gln) + 10 Glycyl-tRNA(Gly) + 6 L-Histidyl-tRNA(His) + 13 L-Isoleucyl-tRNA(Ile) + 14 L-Leucyl-tRNA(Leu) + 11 L-Lysine-tRNA (Lys) + 5 L-Methionyl-tRNA (Met) + 7 L-Phenylalanyl-tRNA(Phe) + 13 L-Prolyl-tRNA(Pro) + 12 L-Seryl-tRNA(Ser) + 21 L-Threonyl-tRNA(Thr) + 2 L-Tryptophanyl-tRNA(Trp) + 15 L-Valyl-tRNA(Val) + 9 L-Aspartyl-tRNA(Asp) + 10 L-Glutamyl-tRNA(Glu) => 810 H+ + 810 Phosphate + 405 ADP + 405 GDP + 7 tRNA(Tyr) + 12 tRNA(Ala) + 3 tRNA(Arg) + 13 tRNA(Asn) + 6 tRNA(Cys) + 13 tRNA(Gln) + 10 tRNA(Gly) + 6 tRNA(His) + 13 tRNA(Ile) + 14 tRNA(Leu) + 11 tRNA(Lys) + 5 tRNA(Met) + 7 tRNA(Phe) + 13 tRNA(Pro) + 12 tRNA(Ser) + 21 tRNA(Thr) + 2 tRNA(Trp) + 15 tRNA(Val) + 9 tRNA(Asp) + 10 tRNA (Glu) + PAS_chr2-1_0292_peptide  (cytoplasm)

15526. r_PAS_chr2-1_0303_peptide_translation
   1750 H2O + 875 ATP + 875 GTP + 15 L-Tyrosyl-tRNA(Tyr) + 27 L-Alanyl-tRNA(Ala) + 17 L-Arginyl-tRNA(Arg) + 16 L-Asparaginyl-tRNA(Asn) + 7 L-Cysteinyl-tRNA(Cys) + 11 L-Glutaminyl-tRNA(Gln) + 28 Glycyl-tRNA(Gly) + 19 L-Histidyl-tRNA(His) + 40 L-Isoleucyl-tRNA(Ile) + 36 L-Leucyl-tRNA(Leu) + 26 L-Lysine-tRNA (Lys) + 12 L-Methionyl-tRNA (Met) + 24 L-Phenylalanyl-tRNA(Phe) + 19 L-Prolyl-tRNA(Pro) + 25 L-Seryl-tRNA(Ser) + 31 L-Threonyl-tRNA(Thr) + 4 L-Tryptophanyl-tRNA(Trp) + 41 L-Valyl-tRNA(Val) + 17 L-Aspartyl-tRNA(Asp) + 22 L-Glutamyl-tRNA(Glu) => 1750 H+ + 1750 Phosphate + 875 ADP + 875 GDP + 15 tRNA(Tyr) + 27 tRNA(Ala) + 17 tRNA(Arg) + 16 tRNA(Asn) + 7 tRNA(Cys) + 11 tRNA(Gln) + 28 tRNA(Gly) + 19 tRNA(His) + 40 tRNA(Ile) + 36 tRNA(Leu) + 26 tRNA(Lys) + 12 tRNA(Met) + 24 tRNA(Phe) + 19 tRNA(Pro) + 25 tRNA(Ser) + 31 tRNA(Thr) + 4 tRNA(Trp) + 41 tRNA(Val) + 17 tRNA(Asp) + 22 tRNA (Glu) + PAS_chr2-1_0303_peptide  (cytoplasm)

15527. r_PAS_chr2-1_0307_peptide_translation
   3150 H2O + 1575 ATP + 1575 GTP + 48 L-Tyrosyl-tRNA(Tyr) + 43 L-Alanyl-tRNA(Ala) + 30 L-Arginyl-tRNA(Arg) + 65 L-Asparaginyl-tRNA(Asn) + 6 L-Cysteinyl-tRNA(Cys) + 21 L-Glutaminyl-tRNA(Gln) + 43 Glycyl-tRNA(Gly) + 11 L-Histidyl-tRNA(His) + 36 L-Isoleucyl-tRNA(Ile) + 62 L-Leucyl-tRNA(Leu) + 31 L-Lysine-tRNA (Lys) + 12 L-Methionyl-tRNA (Met) + 45 L-Phenylalanyl-tRNA(Phe) + 33 L-Prolyl-tRNA(Pro) + 49 L-Seryl-tRNA(Ser) + 65 L-Threonyl-tRNA(Thr) + 15 L-Tryptophanyl-tRNA(Trp) + 50 L-Valyl-tRNA(Val) + 64 L-Aspartyl-tRNA(Asp) + 58 L-Glutamyl-tRNA(Glu) => 3150 H+ + 3150 Phosphate + 1575 ADP + 1575 GDP + 48 tRNA(Tyr) + 43 tRNA(Ala) + 30 tRNA(Arg) + 65 tRNA(Asn) + 6 tRNA(Cys) + 21 tRNA(Gln) + 43 tRNA(Gly) + 11 tRNA(His) + 36 tRNA(Ile) + 62 tRNA(Leu) + 31 tRNA(Lys) + 12 tRNA(Met) + 45 tRNA(Phe) + 33 tRNA(Pro) + 49 tRNA(Ser) + 65 tRNA(Thr) + 15 tRNA(Trp) + 50 tRNA(Val) + 64 tRNA(Asp) + 58 tRNA (Glu) + PAS_chr2-1_0307_peptide  (cytoplasm)

15528. r_PAS_chr2-1_0308_peptide_translation
   2022 H2O + 1011 ATP + 1011 GTP + 24 L-Tyrosyl-tRNA(Tyr) + 27 L-Alanyl-tRNA(Ala) + 24 L-Arginyl-tRNA(Arg) + 23 L-Asparaginyl-tRNA(Asn) + 3 L-Cysteinyl-tRNA(Cys) + 15 L-Glutaminyl-tRNA(Gln) + 33 Glycyl-tRNA(Gly) + 12 L-Histidyl-tRNA(His) + 34 L-Isoleucyl-tRNA(Ile) + 44 L-Leucyl-tRNA(Leu) + 44 L-Lysine-tRNA (Lys) + 8 L-Methionyl-tRNA (Met) + 26 L-Phenylalanyl-tRNA(Phe) + 26 L-Prolyl-tRNA(Pro) + 27 L-Seryl-tRNA(Ser) + 21 L-Threonyl-tRNA(Thr) + 5 L-Tryptophanyl-tRNA(Trp) + 35 L-Valyl-tRNA(Val) + 33 L-Aspartyl-tRNA(Asp) + 41 L-Glutamyl-tRNA(Glu) => 2022 H+ + 2022 Phosphate + 1011 ADP + 1011 GDP + 24 tRNA(Tyr) + 27 tRNA(Ala) + 24 tRNA(Arg) + 23 tRNA(Asn) + 3 tRNA(Cys) + 15 tRNA(Gln) + 33 tRNA(Gly) + 12 tRNA(His) + 34 tRNA(Ile) + 44 tRNA(Leu) + 44 tRNA(Lys) + 8 tRNA(Met) + 26 tRNA(Phe) + 26 tRNA(Pro) + 27 tRNA(Ser) + 21 tRNA(Thr) + 5 tRNA(Trp) + 35 tRNA(Val) + 33 tRNA(Asp) + 41 tRNA (Glu) + PAS_chr2-1_0308_peptide  (cytoplasm)

15529. r_PAS_chr2-1_0311_peptide_translation
   4166 H2O + 2083 ATP + 2083 GTP + 41 L-Tyrosyl-tRNA(Tyr) + 59 L-Alanyl-tRNA(Ala) + 49 L-Arginyl-tRNA(Arg) + 58 L-Asparaginyl-tRNA(Asn) + 10 L-Cysteinyl-tRNA(Cys) + 33 L-Glutaminyl-tRNA(Gln) + 59 Glycyl-tRNA(Gly) + 21 L-Histidyl-tRNA(His) + 72 L-Isoleucyl-tRNA(Ile) + 106 L-Leucyl-tRNA(Leu) + 77 L-Lysine-tRNA (Lys) + 9 L-Methionyl-tRNA (Met) + 63 L-Phenylalanyl-tRNA(Phe) + 44 L-Prolyl-tRNA(Pro) + 93 L-Seryl-tRNA(Ser) + 40 L-Threonyl-tRNA(Thr) + 6 L-Tryptophanyl-tRNA(Trp) + 61 L-Valyl-tRNA(Val) + 69 L-Aspartyl-tRNA(Asp) + 71 L-Glutamyl-tRNA(Glu) => 4166 H+ + 4166 Phosphate + 2083 ADP + 2083 GDP + 41 tRNA(Tyr) + 59 tRNA(Ala) + 49 tRNA(Arg) + 58 tRNA(Asn) + 10 tRNA(Cys) + 33 tRNA(Gln) + 59 tRNA(Gly) + 21 tRNA(His) + 72 tRNA(Ile) + 106 tRNA(Leu) + 77 tRNA(Lys) + 9 tRNA(Met) + 63 tRNA(Phe) + 44 tRNA(Pro) + 93 tRNA(Ser) + 40 tRNA(Thr) + 6 tRNA(Trp) + 61 tRNA(Val) + 69 tRNA(Asp) + 71 tRNA (Glu) + PAS_chr2-1_0311_peptide  (cytoplasm)

15530. r_PAS_chr2-1_0313_peptide_translation
   1446 H2O + 723 ATP + 723 GTP + 8 L-Tyrosyl-tRNA(Tyr) + 30 L-Alanyl-tRNA(Ala) + 7 L-Arginyl-tRNA(Arg) + 14 L-Asparaginyl-tRNA(Asn) + 8 L-Cysteinyl-tRNA(Cys) + 6 L-Glutaminyl-tRNA(Gln) + 28 Glycyl-tRNA(Gly) + 9 L-Histidyl-tRNA(His) + 25 L-Isoleucyl-tRNA(Ile) + 30 L-Leucyl-tRNA(Leu) + 29 L-Lysine-tRNA (Lys) + 5 L-Methionyl-tRNA (Met) + 11 L-Phenylalanyl-tRNA(Phe) + 16 L-Prolyl-tRNA(Pro) + 21 L-Seryl-tRNA(Ser) + 28 L-Threonyl-tRNA(Thr) + 3 L-Tryptophanyl-tRNA(Trp) + 40 L-Valyl-tRNA(Val) + 23 L-Aspartyl-tRNA(Asp) + 20 L-Glutamyl-tRNA(Glu) => 1446 H+ + 1446 Phosphate + 723 ADP + 723 GDP + 8 tRNA(Tyr) + 30 tRNA(Ala) + 7 tRNA(Arg) + 14 tRNA(Asn) + 8 tRNA(Cys) + 6 tRNA(Gln) + 28 tRNA(Gly) + 9 tRNA(His) + 25 tRNA(Ile) + 30 tRNA(Leu) + 29 tRNA(Lys) + 5 tRNA(Met) + 11 tRNA(Phe) + 16 tRNA(Pro) + 21 tRNA(Ser) + 28 tRNA(Thr) + 3 tRNA(Trp) + 40 tRNA(Val) + 23 tRNA(Asp) + 20 tRNA (Glu) + PAS_chr2-1_0313_peptide  (cytoplasm)

15531. r_PAS_chr2-1_0343_peptide_translation
   1994 H2O + 997 ATP + 997 GTP + 23 L-Tyrosyl-tRNA(Tyr) + 31 L-Alanyl-tRNA(Ala) + 15 L-Arginyl-tRNA(Arg) + 30 L-Asparaginyl-tRNA(Asn) + 9 L-Cysteinyl-tRNA(Cys) + 10 L-Glutaminyl-tRNA(Gln) + 37 Glycyl-tRNA(Gly) + 17 L-Histidyl-tRNA(His) + 27 L-Isoleucyl-tRNA(Ile) + 43 L-Leucyl-tRNA(Leu) + 33 L-Lysine-tRNA (Lys) + 8 L-Methionyl-tRNA (Met) + 26 L-Phenylalanyl-tRNA(Phe) + 21 L-Prolyl-tRNA(Pro) + 37 L-Seryl-tRNA(Ser) + 29 L-Threonyl-tRNA(Thr) + 5 L-Tryptophanyl-tRNA(Trp) + 32 L-Valyl-tRNA(Val) + 38 L-Aspartyl-tRNA(Asp) + 27 L-Glutamyl-tRNA(Glu) => 1994 H+ + 1994 Phosphate + 997 ADP + 997 GDP + 23 tRNA(Tyr) + 31 tRNA(Ala) + 15 tRNA(Arg) + 30 tRNA(Asn) + 9 tRNA(Cys) + 10 tRNA(Gln) + 37 tRNA(Gly) + 17 tRNA(His) + 27 tRNA(Ile) + 43 tRNA(Leu) + 33 tRNA(Lys) + 8 tRNA(Met) + 26 tRNA(Phe) + 21 tRNA(Pro) + 37 tRNA(Ser) + 29 tRNA(Thr) + 5 tRNA(Trp) + 32 tRNA(Val) + 38 tRNA(Asp) + 27 tRNA (Glu) + PAS_chr2-1_0343_peptide  (cytoplasm)

15532. r_PAS_chr2-1_0344_peptide_translation
   438 H2O + 219 ATP + 219 GTP + 2 L-Tyrosyl-tRNA(Tyr) + 5 L-Alanyl-tRNA(Ala) + 8 L-Arginyl-tRNA(Arg) + 4 L-Asparaginyl-tRNA(Asn) + 6 L-Cysteinyl-tRNA(Cys) + 6 L-Glutaminyl-tRNA(Gln) + 4 Glycyl-tRNA(Gly) + L-Histidyl-tRNA(His) + 5 L-Isoleucyl-tRNA(Ile) + 10 L-Leucyl-tRNA(Leu) + 11 L-Lysine-tRNA (Lys) + 5 L-Methionyl-tRNA (Met) + 2 L-Phenylalanyl-tRNA(Phe) + 6 L-Prolyl-tRNA(Pro) + 6 L-Seryl-tRNA(Ser) + 6 L-Threonyl-tRNA(Thr) + 5 L-Valyl-tRNA(Val) + 9 L-Aspartyl-tRNA(Asp) + 8 L-Glutamyl-tRNA(Glu) => 438 H+ + 438 Phosphate + 219 ADP + 219 GDP + 2 tRNA(Tyr) + 5 tRNA(Ala) + 8 tRNA(Arg) + 4 tRNA(Asn) + 6 tRNA(Cys) + 6 tRNA(Gln) + 4 tRNA(Gly) + tRNA(His) + 5 tRNA(Ile) + 10 tRNA(Leu) + 11 tRNA(Lys) + 5 tRNA(Met) + 2 tRNA(Phe) + 6 tRNA(Pro) + 6 tRNA(Ser) + 6 tRNA(Thr) + 5 tRNA(Val) + 9 tRNA(Asp) + 8 tRNA (Glu) + PAS_chr2-1_0344_peptide  (cytoplasm)

15533. r_PAS_chr2-1_0346_peptide_translation
   2982 H2O + 1491 ATP + 1491 GTP + 34 L-Tyrosyl-tRNA(Tyr) + 43 L-Alanyl-tRNA(Ala) + 27 L-Arginyl-tRNA(Arg) + 46 L-Asparaginyl-tRNA(Asn) + 13 L-Cysteinyl-tRNA(Cys) + 22 L-Glutaminyl-tRNA(Gln) + 44 Glycyl-tRNA(Gly) + 16 L-Histidyl-tRNA(His) + 42 L-Isoleucyl-tRNA(Ile) + 76 L-Leucyl-tRNA(Leu) + 56 L-Lysine-tRNA (Lys) + 8 L-Methionyl-tRNA (Met) + 32 L-Phenylalanyl-tRNA(Phe) + 35 L-Prolyl-tRNA(Pro) + 55 L-Seryl-tRNA(Ser) + 40 L-Threonyl-tRNA(Thr) + 14 L-Tryptophanyl-tRNA(Trp) + 49 L-Valyl-tRNA(Val) + 41 L-Aspartyl-tRNA(Asp) + 52 L-Glutamyl-tRNA(Glu) => 2982 H+ + 2982 Phosphate + 1491 ADP + 1491 GDP + 34 tRNA(Tyr) + 43 tRNA(Ala) + 27 tRNA(Arg) + 46 tRNA(Asn) + 13 tRNA(Cys) + 22 tRNA(Gln) + 44 tRNA(Gly) + 16 tRNA(His) + 42 tRNA(Ile) + 76 tRNA(Leu) + 56 tRNA(Lys) + 8 tRNA(Met) + 32 tRNA(Phe) + 35 tRNA(Pro) + 55 tRNA(Ser) + 40 tRNA(Thr) + 14 tRNA(Trp) + 49 tRNA(Val) + 41 tRNA(Asp) + 52 tRNA (Glu) + PAS_chr2-1_0346_peptide  (cytoplasm)

15534. r_PAS_chr2-1_0351_peptide_translation
   2254 H2O + 1127 ATP + 1127 GTP + 26 L-Tyrosyl-tRNA(Tyr) + 47 L-Alanyl-tRNA(Ala) + 20 L-Arginyl-tRNA(Arg) + 33 L-Asparaginyl-tRNA(Asn) + 5 L-Cysteinyl-tRNA(Cys) + 7 L-Glutaminyl-tRNA(Gln) + 51 Glycyl-tRNA(Gly) + 5 L-Histidyl-tRNA(His) + 46 L-Isoleucyl-tRNA(Ile) + 50 L-Leucyl-tRNA(Leu) + 20 L-Lysine-tRNA (Lys) + 10 L-Methionyl-tRNA (Met) + 40 L-Phenylalanyl-tRNA(Phe) + 23 L-Prolyl-tRNA(Pro) + 45 L-Seryl-tRNA(Ser) + 20 L-Threonyl-tRNA(Thr) + 13 L-Tryptophanyl-tRNA(Trp) + 61 L-Valyl-tRNA(Val) + 15 L-Aspartyl-tRNA(Asp) + 26 L-Glutamyl-tRNA(Glu) => 2254 H+ + 2254 Phosphate + 1127 ADP + 1127 GDP + 26 tRNA(Tyr) + 47 tRNA(Ala) + 20 tRNA(Arg) + 33 tRNA(Asn) + 5 tRNA(Cys) + 7 tRNA(Gln) + 51 tRNA(Gly) + 5 tRNA(His) + 46 tRNA(Ile) + 50 tRNA(Leu) + 20 tRNA(Lys) + 10 tRNA(Met) + 40 tRNA(Phe) + 23 tRNA(Pro) + 45 tRNA(Ser) + 20 tRNA(Thr) + 13 tRNA(Trp) + 61 tRNA(Val) + 15 tRNA(Asp) + 26 tRNA (Glu) + PAS_chr2-1_0351_peptide  (cytoplasm)

15535. r_PAS_chr2-1_0358_peptide_translation
   1566 H2O + 783 ATP + 783 GTP + 11 L-Tyrosyl-tRNA(Tyr) + 26 L-Alanyl-tRNA(Ala) + 17 L-Arginyl-tRNA(Arg) + 19 L-Asparaginyl-tRNA(Asn) + 8 L-Cysteinyl-tRNA(Cys) + 14 L-Glutaminyl-tRNA(Gln) + 23 Glycyl-tRNA(Gly) + 9 L-Histidyl-tRNA(His) + 27 L-Isoleucyl-tRNA(Ile) + 44 L-Leucyl-tRNA(Leu) + 19 L-Lysine-tRNA (Lys) + 13 L-Methionyl-tRNA (Met) + 12 L-Phenylalanyl-tRNA(Phe) + 18 L-Prolyl-tRNA(Pro) + 29 L-Seryl-tRNA(Ser) + 28 L-Threonyl-tRNA(Thr) + 2 L-Tryptophanyl-tRNA(Trp) + 27 L-Valyl-tRNA(Val) + 25 L-Aspartyl-tRNA(Asp) + 20 L-Glutamyl-tRNA(Glu) => 1566 H+ + 1566 Phosphate + 783 ADP + 783 GDP + 11 tRNA(Tyr) + 26 tRNA(Ala) + 17 tRNA(Arg) + 19 tRNA(Asn) + 8 tRNA(Cys) + 14 tRNA(Gln) + 23 tRNA(Gly) + 9 tRNA(His) + 27 tRNA(Ile) + 44 tRNA(Leu) + 19 tRNA(Lys) + 13 tRNA(Met) + 12 tRNA(Phe) + 18 tRNA(Pro) + 29 tRNA(Ser) + 28 tRNA(Thr) + 2 tRNA(Trp) + 27 tRNA(Val) + 25 tRNA(Asp) + 20 tRNA (Glu) + PAS_chr2-1_0358_peptide  (cytoplasm)

15536. r_PAS_chr2-1_0359_peptide_translation
   970 H2O + 485 ATP + 485 GTP + 10 L-Tyrosyl-tRNA(Tyr) + 11 L-Alanyl-tRNA(Ala) + 12 L-Arginyl-tRNA(Arg) + 9 L-Asparaginyl-tRNA(Asn) + 6 L-Cysteinyl-tRNA(Cys) + 11 L-Glutaminyl-tRNA(Gln) + 12 Glycyl-tRNA(Gly) + 6 L-Histidyl-tRNA(His) + 13 L-Isoleucyl-tRNA(Ile) + 20 L-Leucyl-tRNA(Leu) + 17 L-Lysine-tRNA (Lys) + 11 L-Methionyl-tRNA (Met) + 9 L-Phenylalanyl-tRNA(Phe) + 23 L-Prolyl-tRNA(Pro) + 9 L-Seryl-tRNA(Ser) + 19 L-Threonyl-tRNA(Thr) + 16 L-Valyl-tRNA(Val) + 14 L-Aspartyl-tRNA(Asp) + 14 L-Glutamyl-tRNA(Glu) => 970 H+ + 970 Phosphate + 485 ADP + 485 GDP + 10 tRNA(Tyr) + 11 tRNA(Ala) + 12 tRNA(Arg) + 9 tRNA(Asn) + 6 tRNA(Cys) + 11 tRNA(Gln) + 12 tRNA(Gly) + 6 tRNA(His) + 13 tRNA(Ile) + 20 tRNA(Leu) + 17 tRNA(Lys) + 11 tRNA(Met) + 9 tRNA(Phe) + 23 tRNA(Pro) + 9 tRNA(Ser) + 19 tRNA(Thr) + 16 tRNA(Val) + 14 tRNA(Asp) + 14 tRNA (Glu) + PAS_chr2-1_0359_peptide  (cytoplasm)

15537. r_PAS_chr2-1_0360_peptide_translation
   1466 H2O + 733 ATP + 733 GTP + 12 L-Tyrosyl-tRNA(Tyr) + 20 L-Alanyl-tRNA(Ala) + 18 L-Arginyl-tRNA(Arg) + 14 L-Asparaginyl-tRNA(Asn) + 4 L-Cysteinyl-tRNA(Cys) + 13 L-Glutaminyl-tRNA(Gln) + 29 Glycyl-tRNA(Gly) + 9 L-Histidyl-tRNA(His) + 21 L-Isoleucyl-tRNA(Ile) + 45 L-Leucyl-tRNA(Leu) + 21 L-Lysine-tRNA (Lys) + 3 L-Methionyl-tRNA (Met) + 16 L-Phenylalanyl-tRNA(Phe) + 14 L-Prolyl-tRNA(Pro) + 35 L-Seryl-tRNA(Ser) + 17 L-Threonyl-tRNA(Thr) + 2 L-Tryptophanyl-tRNA(Trp) + 31 L-Valyl-tRNA(Val) + 19 L-Aspartyl-tRNA(Asp) + 23 L-Glutamyl-tRNA(Glu) => 1466 H+ + 1466 Phosphate + 733 ADP + 733 GDP + 12 tRNA(Tyr) + 20 tRNA(Ala) + 18 tRNA(Arg) + 14 tRNA(Asn) + 4 tRNA(Cys) + 13 tRNA(Gln) + 29 tRNA(Gly) + 9 tRNA(His) + 21 tRNA(Ile) + 45 tRNA(Leu) + 21 tRNA(Lys) + 3 tRNA(Met) + 16 tRNA(Phe) + 14 tRNA(Pro) + 35 tRNA(Ser) + 17 tRNA(Thr) + 2 tRNA(Trp) + 31 tRNA(Val) + 19 tRNA(Asp) + 23 tRNA (Glu) + PAS_chr2-1_0360_peptide  (cytoplasm)

15538. r_PAS_chr2-1_0363_peptide_translation
   490 H2O + 245 ATP + 245 GTP + 5 L-Tyrosyl-tRNA(Tyr) + 14 L-Alanyl-tRNA(Ala) + 8 L-Arginyl-tRNA(Arg) + 5 L-Asparaginyl-tRNA(Asn) + 2 L-Glutaminyl-tRNA(Gln) + 6 Glycyl-tRNA(Gly) + 8 L-Histidyl-tRNA(His) + 3 L-Isoleucyl-tRNA(Ile) + 6 L-Leucyl-tRNA(Leu) + 10 L-Lysine-tRNA (Lys) + 2 L-Methionyl-tRNA (Met) + 8 L-Phenylalanyl-tRNA(Phe) + 5 L-Prolyl-tRNA(Pro) + 5 L-Seryl-tRNA(Ser) + 8 L-Threonyl-tRNA(Thr) + 4 L-Tryptophanyl-tRNA(Trp) + 9 L-Valyl-tRNA(Val) + 8 L-Aspartyl-tRNA(Asp) + 6 L-Glutamyl-tRNA(Glu) => 490 H+ + 490 Phosphate + 245 ADP + 245 GDP + 5 tRNA(Tyr) + 14 tRNA(Ala) + 8 tRNA(Arg) + 5 tRNA(Asn) + 2 tRNA(Gln) + 6 tRNA(Gly) + 8 tRNA(His) + 3 tRNA(Ile) + 6 tRNA(Leu) + 10 tRNA(Lys) + 2 tRNA(Met) + 8 tRNA(Phe) + 5 tRNA(Pro) + 5 tRNA(Ser) + 8 tRNA(Thr) + 4 tRNA(Trp) + 9 tRNA(Val) + 8 tRNA(Asp) + 6 tRNA (Glu) + PAS_chr2-1_0363_peptide  (cytoplasm)

15539. r_PAS_chr2-1_0368_peptide_translation
   3138 H2O + 1569 ATP + 1569 GTP + 17 L-Tyrosyl-tRNA(Tyr) + 58 L-Alanyl-tRNA(Ala) + 35 L-Arginyl-tRNA(Arg) + 24 L-Asparaginyl-tRNA(Asn) + 10 L-Cysteinyl-tRNA(Cys) + 23 L-Glutaminyl-tRNA(Gln) + 61 Glycyl-tRNA(Gly) + 18 L-Histidyl-tRNA(His) + 57 L-Isoleucyl-tRNA(Ile) + 60 L-Leucyl-tRNA(Leu) + 65 L-Lysine-tRNA (Lys) + 16 L-Methionyl-tRNA (Met) + 32 L-Phenylalanyl-tRNA(Phe) + 38 L-Prolyl-tRNA(Pro) + 46 L-Seryl-tRNA(Ser) + 48 L-Threonyl-tRNA(Thr) + 6 L-Tryptophanyl-tRNA(Trp) + 49 L-Valyl-tRNA(Val) + 57 L-Aspartyl-tRNA(Asp) + 64 L-Glutamyl-tRNA(Glu) => 3138 H+ + 3138 Phosphate + 1569 ADP + 1569 GDP + 17 tRNA(Tyr) + 58 tRNA(Ala) + 35 tRNA(Arg) + 24 tRNA(Asn) + 10 tRNA(Cys) + 23 tRNA(Gln) + 61 tRNA(Gly) + 18 tRNA(His) + 57 tRNA(Ile) + 60 tRNA(Leu) + 65 tRNA(Lys) + 16 tRNA(Met) + 32 tRNA(Phe) + 38 tRNA(Pro) + 46 tRNA(Ser) + 48 tRNA(Thr) + 6 tRNA(Trp) + 49 tRNA(Val) + 57 tRNA(Asp) + 64 tRNA (Glu) + PAS_chr2-1_0368_peptide  (cytoplasm)

15540. r_PAS_chr2-1_0383_peptide_translation
   2006 H2O + 1003 ATP + 1003 GTP + 19 L-Tyrosyl-tRNA(Tyr) + 30 L-Alanyl-tRNA(Ala) + 30 L-Arginyl-tRNA(Arg) + 19 L-Asparaginyl-tRNA(Asn) + 9 L-Cysteinyl-tRNA(Cys) + 18 L-Glutaminyl-tRNA(Gln) + 37 Glycyl-tRNA(Gly) + 16 L-Histidyl-tRNA(His) + 27 L-Isoleucyl-tRNA(Ile) + 49 L-Leucyl-tRNA(Leu) + 29 L-Lysine-tRNA (Lys) + 11 L-Methionyl-tRNA (Met) + 22 L-Phenylalanyl-tRNA(Phe) + 30 L-Prolyl-tRNA(Pro) + 49 L-Seryl-tRNA(Ser) + 20 L-Threonyl-tRNA(Thr) + 6 L-Tryptophanyl-tRNA(Trp) + 20 L-Valyl-tRNA(Val) + 26 L-Aspartyl-tRNA(Asp) + 34 L-Glutamyl-tRNA(Glu) => 2006 H+ + 2006 Phosphate + 1003 ADP + 1003 GDP + 19 tRNA(Tyr) + 30 tRNA(Ala) + 30 tRNA(Arg) + 19 tRNA(Asn) + 9 tRNA(Cys) + 18 tRNA(Gln) + 37 tRNA(Gly) + 16 tRNA(His) + 27 tRNA(Ile) + 49 tRNA(Leu) + 29 tRNA(Lys) + 11 tRNA(Met) + 22 tRNA(Phe) + 30 tRNA(Pro) + 49 tRNA(Ser) + 20 tRNA(Thr) + 6 tRNA(Trp) + 20 tRNA(Val) + 26 tRNA(Asp) + 34 tRNA (Glu) + PAS_chr2-1_0383_peptide  (cytoplasm)

15541. r_PAS_chr2-1_0391_peptide_translation
   2810 H2O + 1405 ATP + 1405 GTP + 43 L-Tyrosyl-tRNA(Tyr) + 40 L-Alanyl-tRNA(Ala) + 29 L-Arginyl-tRNA(Arg) + 29 L-Asparaginyl-tRNA(Asn) + 20 L-Cysteinyl-tRNA(Cys) + 23 L-Glutaminyl-tRNA(Gln) + 48 Glycyl-tRNA(Gly) + 17 L-Histidyl-tRNA(His) + 40 L-Isoleucyl-tRNA(Ile) + 63 L-Leucyl-tRNA(Leu) + 42 L-Lysine-tRNA (Lys) + 17 L-Methionyl-tRNA (Met) + 34 L-Phenylalanyl-tRNA(Phe) + 36 L-Prolyl-tRNA(Pro) + 37 L-Seryl-tRNA(Ser) + 36 L-Threonyl-tRNA(Thr) + 17 L-Tryptophanyl-tRNA(Trp) + 44 L-Valyl-tRNA(Val) + 39 L-Aspartyl-tRNA(Asp) + 48 L-Glutamyl-tRNA(Glu) => 2810 H+ + 2810 Phosphate + 1405 ADP + 1405 GDP + 43 tRNA(Tyr) + 40 tRNA(Ala) + 29 tRNA(Arg) + 29 tRNA(Asn) + 20 tRNA(Cys) + 23 tRNA(Gln) + 48 tRNA(Gly) + 17 tRNA(His) + 40 tRNA(Ile) + 63 tRNA(Leu) + 42 tRNA(Lys) + 17 tRNA(Met) + 34 tRNA(Phe) + 36 tRNA(Pro) + 37 tRNA(Ser) + 36 tRNA(Thr) + 17 tRNA(Trp) + 44 tRNA(Val) + 39 tRNA(Asp) + 48 tRNA (Glu) + PAS_chr2-1_0391_peptide  (cytoplasm)

15542. r_PAS_chr2-1_0395_peptide_translation
   1850 H2O + 925 ATP + 925 GTP + 15 L-Tyrosyl-tRNA(Tyr) + 22 L-Alanyl-tRNA(Ala) + 19 L-Arginyl-tRNA(Arg) + 32 L-Asparaginyl-tRNA(Asn) + 6 L-Cysteinyl-tRNA(Cys) + 17 L-Glutaminyl-tRNA(Gln) + 28 Glycyl-tRNA(Gly) + 8 L-Histidyl-tRNA(His) + 35 L-Isoleucyl-tRNA(Ile) + 48 L-Leucyl-tRNA(Leu) + 32 L-Lysine-tRNA (Lys) + 6 L-Methionyl-tRNA (Met) + 15 L-Phenylalanyl-tRNA(Phe) + 21 L-Prolyl-tRNA(Pro) + 31 L-Seryl-tRNA(Ser) + 23 L-Threonyl-tRNA(Thr) + 6 L-Tryptophanyl-tRNA(Trp) + 35 L-Valyl-tRNA(Val) + 35 L-Aspartyl-tRNA(Asp) + 28 L-Glutamyl-tRNA(Glu) => 1850 H+ + 1850 Phosphate + 925 ADP + 925 GDP + 15 tRNA(Tyr) + 22 tRNA(Ala) + 19 tRNA(Arg) + 32 tRNA(Asn) + 6 tRNA(Cys) + 17 tRNA(Gln) + 28 tRNA(Gly) + 8 tRNA(His) + 35 tRNA(Ile) + 48 tRNA(Leu) + 32 tRNA(Lys) + 6 tRNA(Met) + 15 tRNA(Phe) + 21 tRNA(Pro) + 31 tRNA(Ser) + 23 tRNA(Thr) + 6 tRNA(Trp) + 35 tRNA(Val) + 35 tRNA(Asp) + 28 tRNA (Glu) + PAS_chr2-1_0395_peptide  (cytoplasm)

15543. r_PAS_chr2-1_0396_peptide_translation
   2194 H2O + 1097 ATP + 1097 GTP + 26 L-Tyrosyl-tRNA(Tyr) + 30 L-Alanyl-tRNA(Ala) + 22 L-Arginyl-tRNA(Arg) + 23 L-Asparaginyl-tRNA(Asn) + 7 L-Cysteinyl-tRNA(Cys) + 21 L-Glutaminyl-tRNA(Gln) + 28 Glycyl-tRNA(Gly) + 12 L-Histidyl-tRNA(His) + 30 L-Isoleucyl-tRNA(Ile) + 55 L-Leucyl-tRNA(Leu) + 39 L-Lysine-tRNA (Lys) + 11 L-Methionyl-tRNA (Met) + 30 L-Phenylalanyl-tRNA(Phe) + 23 L-Prolyl-tRNA(Pro) + 51 L-Seryl-tRNA(Ser) + 27 L-Threonyl-tRNA(Thr) + 12 L-Tryptophanyl-tRNA(Trp) + 34 L-Valyl-tRNA(Val) + 37 L-Aspartyl-tRNA(Asp) + 30 L-Glutamyl-tRNA(Glu) => 2194 H+ + 2194 Phosphate + 1097 ADP + 1097 GDP + 26 tRNA(Tyr) + 30 tRNA(Ala) + 22 tRNA(Arg) + 23 tRNA(Asn) + 7 tRNA(Cys) + 21 tRNA(Gln) + 28 tRNA(Gly) + 12 tRNA(His) + 30 tRNA(Ile) + 55 tRNA(Leu) + 39 tRNA(Lys) + 11 tRNA(Met) + 30 tRNA(Phe) + 23 tRNA(Pro) + 51 tRNA(Ser) + 27 tRNA(Thr) + 12 tRNA(Trp) + 34 tRNA(Val) + 37 tRNA(Asp) + 30 tRNA (Glu) + PAS_chr2-1_0396_peptide  (cytoplasm)